# Biosynthesis of cofactors - 'Prunus avium' virescence phytoplasma
KEGG pathway pavv01240
Organism: 'Prunus avium' virescence phytoplasma (Prokaryotes > Bacteria > Mycoplasmatota > Phytoplasma)
Projected from a reference pathway through KEGG orthologs, so not all of it need apply to this organism.
Only part of this genome's gene assignments is listed here.
Class: Pathway map

Reactions:
- L-Glutamate => L-Glutamyl-tRNA(Glu). tRNA(Glu) + L-Glutamate + ATP <=> L-Glutamyl-tRNA(Glu) + Diphosphate + AMP (R05578, EC 6.1.1.24). Catalysed by nondiscriminating glutamyl-tRNA synthetase: gltX (JNO41_01015).
- Enzyme N6-(dihydrolipoyl)lysine <=> Enzyme N6-(lipoyl)lysine. Enzyme N6-(dihydrolipoyl)lysine + NAD+ <=> Enzyme N6-(lipoyl)lysine + NADH + H+ (R07618, EC 1.8.1.4). Catalysed by dihydrolipoyl dehydrogenase: lpdA (JNO41_02245).
